Alcanivorax-pacificus (paromita98/RECONSTRUCTION-OF-GENOME-SCALE-METABOLIC-MODEL): phosphatidylcholine biosynthesis I
Organism: Isoalcanivorax pacificus
4 reactions.

- 1,2-Diacyl-sn-glycerol + CDPcholine -> H+ + CMP + Lecithin in the cytosol. CDP-choline:1,2-diacyl-sn-glycerol cholinephosphotransferase (EC 2.7.8.2, 2.7.8.16), no gene assigned.
- CDPcholine + 1-Alkyl-2-acetyl-sn-glycerol <-> H+ + CMP + 2-Acetyl-1-alkyl-sn-glycero-3-phosphocholine in the cytosol. CDP-choline:1-alkyl-2-acetylglycerol cholinephosphotransferase (EC 2.7.8.2, 2.7.8.16), no gene assigned.
- 1,2-Diacyl-sn-glycerol + CMP-2-trimethylaminoethylphosphonate <-> H+ + CMP + Diacylglyceryl-2-trimethylaminoethylphosphonate in the cytosol. CMP-N-trimethyl-2-aminoethylphosphonate:1,2-diacylglycerol cholinephosphotransferase (EC 2.7.8.2, 2.7.8.16), no gene assigned.
- CDPcholine + 1-Alkyl-2-acylglycerol <-> H+ + CMP + 1-Radyl-2-acyl-sn-glycero-3-phosphocholine in the cytosol. rxn07266 (EC 2.7.8.2, 2.7.8.16), no gene assigned.